A KEGG organism pathway
Organism: Campylobacter jejuni subsp. jejuni PT14 (Prokaryotes > Bacteria > Campylobacterota > Campylobacter)
Projected from a reference pathway through KEGG orthologs, so not all of it need apply to this organism.

[Interactions and regulation (reference wiring, genes placed by orthology)]
A911_01440 [blaOXA-61] inhibits beta-Lactam antibiotics.
beta-Lactam antibiotics inhibits A911_02480 [mrcA], A911_03185 [mrdA], A911_02555 [ftsI] and the complex of A911_01775 [acrB]/A911_04990 [acrB] + A911_01780 [acrA]/A911_04985 [acrA] + A911_04980 [tolC]/A911_01770 [oprM].

[Genes]
A911_01780: RND efflux system, membrane fusion protein CmeA [K03585]
A911_04985: hypothetical protein [K03585]
A911_01775: RND efflux system, inner membrane transporter CmeB [K18138]
A911_04990: AcrB/AcrD/AcrF family protein [K18138]
A911_01770: RND efflux system, outer membrane lipoprotein CmeC [K18139]
A911_04980: hypothetical protein [K12340]
A911_02480: Multimodular transpeptidase-transglycosylase [K05366; EC 2.4.99.28, 3.4.16.4]
A911_03185: penicillin-binding protein 2 [K05515; EC 3.4.16.4]
A911_02555: penicillin-binding protein [K03587; EC 3.4.16.4]
A911_01440: putative periplasmic beta-lactamase [K19210; EC 3.5.2.6]

The pathway described above: beta-Lactam resistance - Campylobacter jejuni subsp. jejuni PT14
KEGG pathway cjp01501
Class: Human Diseases > Drug resistance: antimicrobial
